One subsystem of Path2Models BMID000000141776, a genome-scale metabolic model of Erwinia billingiae (strain Eb661): 18 reactions and 32 genes.
The model assigns no subsystems; reactions are grouped by the KEGG pathway of their KEGG reaction, so a group may be only a fragment of its pathway. Arrows are two-way because the pipeline did not curate directions.

reaction | equation | compartment | EC | gene rule | PMID
L-Glutamate:ammonia ligase (ADP-forming) | H(+) + L-glutamine zwitterion + ADP + phosphate ⇌ NH4(+) + ATP + L-glutamate | intracellular | 6.3.1.2 | glnA [EbC_00320] or glnT [EbC_17280] or MetaCyc_GHYX_36_MONOMER or MetaCyc_GHYX_1787_MONOMER | -
L-Glutamate:NADP+ oxidoreductase (transaminating) | H(+) + 2-oxoglutarate + L-glutamine zwitterion + NADPH ⇌ NADP(+) + 2 L-glutamate | intracellular | 1.4.1.13 | EBC_RS21925 [EbC_40470] or EBC_RS09345 [EbC_15200] or EBC_RS13100 [EbC_22600] or EBC_RS20445 [EbC_37460] or EBC_RS21215 [EbC_39030] or asnB [EbC_12660] or MetaCyc_GHYX_4139_MONOMER | -
L-glutamate:NAD+ oxidoreductase (transaminating) | H(+) + NADH(2-) + 2-oxoglutarate + L-glutamine zwitterion ⇌ NAD(+) + 2 L-glutamate | intracellular | 1.4.1.14 | EBC_RS21925 [EbC_40470] or EBC_RS09345 [EbC_15200] or EBC_RS13100 [EbC_22600] or EBC_RS20445 [EbC_37460] or EBC_RS21215 [EbC_39030] or asnB [EbC_12660] or MetaCyc_GHYX_4139_MONOMER | -
L-glutamate:NAD+ oxidoreductase (deaminating) | H2O + NAD(+) + L-glutamate ⇌ H(+) + NADH(2-) + NH4(+) + 2-oxoglutarate | intracellular | 1.4.1.2, 1.4.1.3, 1.4.1.4 | EBC_RS13100 [EbC_22600] or EBC_RS09345 [EbC_15200] or EBC_RS20445 [EbC_37460] or EBC_RS21215 [EbC_39030] or EBC_RS21925 [EbC_40470] | -
L-Glutamate:NADP+ oxidoreductase (deaminating) | H2O + NADP(+) + L-glutamate ⇌ H(+) + NH4(+) + 2-oxoglutarate + NADPH | intracellular | 1.4.1.13, 1.4.1.2, 1.4.1.3, 1.4.1.4 | EBC_RS13100 [EbC_22600] or EBC_RS09345 [EbC_15200] or EBC_RS20445 [EbC_37460] or EBC_RS21215 [EbC_39030] or EBC_RS21925 [EbC_40470] or MetaCyc_GHYX_4139_MONOMER or MetaCyc_GHYX_2322_MONOMER | -
L-glutamate:ferredoxin oxidoreductase (transaminating) | 2 H(+) + 2 reduced ferredoxin + 2-oxoglutarate + L-glutamine zwitterion ⇌ 2 oxidized ferredoxin + 2 L-glutamate | intracellular | 1.4.7.1 | MetaCyc_GHYX_4139_MONOMER | -
nitrite:ferredoxin oxidoreductase | nitrite + 2 oxidized ferredoxin + H2O ⇌ 2 reduced ferredoxin + nitrate | intracellular | 1.7.7.2 | narI [EbC_35020] or narJ [EbC_35030] or narH [EbC_35040] or EBC_RS19260 [EbC_35050] or MetaCyc_GHYX_3588_MONOMER | -
reduced ferredoxin:dinitrogen oxidoreductase (ATP-hydrolysing) | 8 H(+) + 8 reduced ferredoxin + 16 H2O + 16 ATP + dinitrogen ⇌ 2 NH4(+) + 8 oxidized ferredoxin + 16 ADP + 16 phosphate + H2 | intracellular | 1.18.6.1 | fldA [EbC_12760] | -
Ammonia:ferredoxin oxidoreductase | 7 H(+) + nitrite + 6 reduced ferredoxin ⇌ NH4(+) + 6 oxidized ferredoxin + 2 H2O | intracellular | 1.7.7.1 | nirB [EbC_41810] or nirD [EbC_41820] | -
NIRBD-RXN.c | 5 H(+) + 3 NADH(2-) + nitrite ⇌ NH4(+) + 2 H2O + 3 NAD(+) | intracellular | 1.6.6.-, 1.7.1.4 | nirB [EbC_41810] or nirD [EbC_41820] | -
nitrite:NAD+ oxidoreductase | H(+) + NADH(2-) + nitrate ⇌ nitrite + H2O + NAD(+) | intracellular | 1.17.3.2, 1.7.1.1, 1.7.1.2 | narI [EbC_35020] or narJ [EbC_35030] or narH [EbC_35040] or EBC_RS19260 [EbC_35050] | -
nitrite:acceptor oxidoreductase | nitrite + H2O + an oxidized electron acceptor ⇌ nitrate + AH2 | intracellular | 1.7.99.4 | narI [EbC_35020] or narJ [EbC_35030] or narH [EbC_35040] or EBC_RS19260 [EbC_35050] or MetaCyc_GHYX_3588_MONOMER or MetaCyc_GHYX_3587_MONOMER or MetaCyc_GHYX_3589_MONOMER or MetaCyc_GHYX_3590_MONOMER | -
nitrite:NADP+ oxidoreductase | H(+) + nitrate + NADPH ⇌ nitrite + H2O + NADP(+) | intracellular | 1.7.1.1, 1.7.1.2, 1.7.1.3 | narI [EbC_35020] or narJ [EbC_35030] or narH [EbC_35040] or EBC_RS19260 [EbC_35050] or MetaCyc_GHYX_3588_MONOMER | -
Nitrite reductase (NAD(P)H) | 5 H(+) + nitrite + 3 NADPH ⇌ NH4(+) + 2 H2O + 3 NADP(+) | intracellular | 1.7.1.4 | nirB [EbC_41810] or nirD [EbC_41820] or MetaCyc_GHYX_4279_MONOMER or MetaCyc_GHYX_4278_MONOMER | -
Reduced flavodoxin:dinitrogen oxidoreductase (ATP-hydrolysing) | H2O + ATP + 6 a reduced flavodoxin + dinitrogen ⇌ 2 NH4(+) + 6 an oxidized flavodoxin + ADP + phosphate | intracellular | 1.19.6.1 | fldA [EbC_12760] | -
ammonia:ferricytochrome-c oxidoreductase | 6 H(+) + nitrite + 6 ferrocytochrome c ⇌ NH4(+) + 2 H2O + 6 ferricytochrome c | intracellular | 1.7.2.2 | nirB [EbC_41810] or nirD [EbC_41820] | -
Nitrile aminohydrolase | 2 H2O + a nitrile ⇌ NH4(+) + fatty acid anion | intracellular | 3.5.5.1, 3.5.5.2, 3.5.5.5, 3.5.5.7 | MetaCyc_GHYX_4819_MONOMER | -
carbonate hydro-lyase (carbon-dioxide-forming) | H(+) + bicarbonate ⇌ CO(2) + H2O | intracellular | 1.6.5.4, 4.2.1.1 | EBC_RS04280 [EbC_05420] or can [EbC_07780] or MetaCyc_GHYX_574_MONOMER or MetaCyc_GHYX_814_MONOMER or MetaCyc_GHYX_1249_MONOMER or MetaCyc_GHYX_2377_MONOMER | -

Genes: EBC_RS21925, EBC_RS09345, EBC_RS13100, EBC_RS20445, EBC_RS21215, asnB, MetaCyc_GHYX_4139_MONOMER, MetaCyc_GHYX_2322_MONOMER, glnA, glnT, MetaCyc_GHYX_36_MONOMER, MetaCyc_GHYX_1787_MONOMER, narI, narJ, narH, EBC_RS19260, MetaCyc_GHYX_3588_MONOMER, MetaCyc_GHYX_3587_MONOMER, MetaCyc_GHYX_3589_MONOMER, MetaCyc_GHYX_3590_MONOMER, nirB, nirD, MetaCyc_GHYX_4279_MONOMER, MetaCyc_GHYX_4278_MONOMER, EBC_RS04280, can, MetaCyc_GHYX_574_MONOMER, MetaCyc_GHYX_814_MONOMER, MetaCyc_GHYX_1249_MONOMER, MetaCyc_GHYX_2377_MONOMER, fldA, MetaCyc_GHYX_4819_MONOMER

Subsystem: Nitrogen metabolism